One subsystem of Model Exported from COBRA Toolbox (danielriosgarza/hungerGamesModel), a genome-scale metabolic model of Bacteroides thetaiotaomicron VPI-5482: 138 reactions and 36 genes.

1. 3-oxoacyl-[acyl-carrier-protein] reductase (n-C4:0), EC 1.1.1.100
   proton + Nicotinamide adenine dinucleotide phosphate - reduced + Acetoacetyl-ACP <=> Nicotinamide adenine dinucleotide phosphate + (3R)-3-Hydroxyacyl-[acyl-carrier protein]  (cytoplasm)
   Genes: BT_0972 or BT_2380

2. 3-hydroxyacyl-[acyl-carrier-protein] dehydratase (n-C4:0), EC 4.2.1.61
   (3R)-3-Hydroxyacyl-[acyl-carrier protein] => H2O + But-2-enoyl-[acyl-carrier protein]  (cytoplasm)
   Genes: BT_4206

3. enoyl-[acyl-carrier-protein] reductase (NADH) (n-C4:0), EC 1.3.1.9
   proton + But-2-enoyl-[acyl-carrier protein] + Nicotinamide adenine dinucleotide - reduced => Butyryl-ACP (n-C4:0ACP) + Nicotinamide adenine dinucleotide  (cytoplasm)
   Genes: BT_4188

4. 3-oxoacyl-[acyl-carrier-protein] synthase (n-C6:0), EC 2.3.1.41
   proton + Malonyl-[acyl-carrier protein] + Butyryl-ACP (n-C4:0ACP) => acyl carrier protein + 3-Oxohexanoyl-[acyl-carrier protein] + CO2  (cytoplasm)
   Genes: (BT_0122 and BT_3358) or (BT_3358 and BT_3834)

5. 3-oxoacyl-[acyl-carrier-protein] reductase (n-C6:0), EC 1.1.1.100
   proton + Nicotinamide adenine dinucleotide phosphate - reduced + 3-Oxohexanoyl-[acyl-carrier protein] <=> Nicotinamide adenine dinucleotide phosphate + (R)-3-Hydroxyhexanoyl-[acyl-carrier protein]  (cytoplasm)
   Genes: BT_0972 or BT_2380

6. 3-hydroxyacyl-[acyl-carrier-protein] dehydratase (n-C6:0), EC 4.2.1.61
   (R)-3-Hydroxyhexanoyl-[acyl-carrier protein] => H2O + trans-Hex-2-enoyl-[acyl-carrier protein]  (cytoplasm)
   Genes: BT_4206

7. enoyl-[acyl-carrier-protein] reductase (NADH) (n-C6:0), EC 1.3.1.9
   proton + trans-Hex-2-enoyl-[acyl-carrier protein] + Nicotinamide adenine dinucleotide - reduced => Hexanoyl-ACP (n-C6:0ACP) + Nicotinamide adenine dinucleotide  (cytoplasm)
   Genes: BT_4188

8. 3-oxoacyl-[acyl-carrier-protein] synthase (n-C8:0), EC 2.3.1.41
   proton + Malonyl-[acyl-carrier protein] + Hexanoyl-ACP (n-C6:0ACP) => acyl carrier protein + 3-Oxooctanoyl-[acyl-carrier protein] + CO2  (cytoplasm)
   Genes: (BT_0122 and BT_3358) or (BT_3358 and BT_3834)

9. 3-oxoacyl-[acyl-carrier-protein] reductase (n-C8:0), EC 1.1.1.100
   proton + Nicotinamide adenine dinucleotide phosphate - reduced + 3-Oxooctanoyl-[acyl-carrier protein] <=> Nicotinamide adenine dinucleotide phosphate + (R)-3-Hydroxyoctanoyl-[acyl-carrier protein]  (cytoplasm)
   Genes: BT_0972 or BT_2380

10. 3-hydroxyacyl-[acyl-carrier-protein] dehydratase (n-C8:0), EC 4.2.1.61
   (R)-3-Hydroxyoctanoyl-[acyl-carrier protein] => H2O + trans-Oct-2-enoyl-[acyl-carrier protein]  (cytoplasm)
   Genes: BT_4206

11. enoyl-[acyl-carrier-protein] reductase (NADH) (n-C8:0), EC 1.3.1.9
   proton + trans-Oct-2-enoyl-[acyl-carrier protein] + Nicotinamide adenine dinucleotide - reduced => Octanoyl-ACP (n-C8:0ACP) + Nicotinamide adenine dinucleotide  (cytoplasm)
   Genes: BT_4188

12. 3-oxoacyl-[acyl-carrier-protein] synthase (n-C10:0), EC 2.3.1.41
   proton + Malonyl-[acyl-carrier protein] + Octanoyl-ACP (n-C8:0ACP) => acyl carrier protein + 3-Oxodecanoyl-[acyl-carrier protein] + CO2  (cytoplasm)
   Genes: (BT_0122 and BT_3358) or (BT_3358 and BT_3834)

13. 3-oxoacyl-[acyl-carrier-protein] reductase (n-C10:0), EC 1.1.1.100
   proton + Nicotinamide adenine dinucleotide phosphate - reduced + 3-Oxodecanoyl-[acyl-carrier protein] <=> Nicotinamide adenine dinucleotide phosphate + (R)-3-Hydroxydecanoyl-[acyl-carrier protein]  (cytoplasm)
   Genes: BT_0972 or BT_2380

14. 3-hydroxyacyl-[acyl-carrier-protein] dehydratase (n-C10:0), EC 4.2.1.61
   (R)-3-Hydroxydecanoyl-[acyl-carrier protein] => H2O + trans-Dec-2-enoyl-[acyl-carrier protein]  (cytoplasm)
   Genes: BT_4206

15. enoyl-[acyl-carrier-protein] reductase (NADH) (n-C10:0), EC 1.3.1.9
   proton + trans-Dec-2-enoyl-[acyl-carrier protein] + Nicotinamide adenine dinucleotide - reduced => Decanoyl-ACP (n-C10:0ACP) + Nicotinamide adenine dinucleotide  (cytoplasm)
   Genes: BT_4188

16. 3-oxoacyl-[acyl-carrier-protein] synthase (n-C12:0), EC 2.3.1.41
   proton + Malonyl-[acyl-carrier protein] + Decanoyl-ACP (n-C10:0ACP) => acyl carrier protein + 3-Oxododecanoyl-[acyl-carrier protein] + CO2  (cytoplasm)
   Genes: (BT_0122 and BT_3358) or (BT_3358 and BT_3834)

17. 3-oxoacyl-[acyl-carrier-protein] reductase (n-C12:0), EC 1.1.1.100
   proton + Nicotinamide adenine dinucleotide phosphate - reduced + 3-Oxododecanoyl-[acyl-carrier protein] <=> Nicotinamide adenine dinucleotide phosphate + (R)-3-Hydroxydodecanoyl-[acyl-carrier protein]  (cytoplasm)
   Genes: BT_0972 or BT_2380

18. 3-hydroxyacyl-[acyl-carrier-protein] dehydratase (n-C12:0), EC 4.2.1.61
   (R)-3-Hydroxydodecanoyl-[acyl-carrier protein] => H2O + trans-Dodec-2-enoyl-[acyl-carrier protein]  (cytoplasm)
   Genes: BT_4206

19. enoyl-[acyl-carrier-protein] reductase (NADH) (n-C12:0), EC 1.3.1.9
   proton + trans-Dodec-2-enoyl-[acyl-carrier protein] + Nicotinamide adenine dinucleotide - reduced => Dodecanoyl-ACP (n-C12:0ACP) + Nicotinamide adenine dinucleotide  (cytoplasm)
   Genes: BT_4188

20. 3-oxoacyl-[acyl-carrier-protein] synthase (n-C14:0), EC 2.3.1.41
   proton + Malonyl-[acyl-carrier protein] + Dodecanoyl-ACP (n-C12:0ACP) => acyl carrier protein + 3-Oxotetradecanoyl-[acyl-carrier protein] + CO2  (cytoplasm)
   Genes: (BT_0122 and BT_3358) or (BT_3358 and BT_3834)

21. 3-oxoacyl-[acyl-carrier-protein] reductase (n-C14:0), EC 1.1.1.100
   proton + Nicotinamide adenine dinucleotide phosphate - reduced + 3-Oxotetradecanoyl-[acyl-carrier protein] <=> Nicotinamide adenine dinucleotide phosphate + (R)-3-Hydroxytetradecanoyl-[acyl-carrier protein]  (cytoplasm)
   Genes: BT_0972 or BT_2380

22. 3-hydroxyacyl-[acyl-carrier-protein] dehydratase (n-C14:0), EC 4.2.1.61
   (R)-3-Hydroxytetradecanoyl-[acyl-carrier protein] => H2O + trans-Tetradec-2-enoyl-[acyl-carrier protein]  (cytoplasm)
   Genes: BT_4206

23. enoyl-[acyl-carrier-protein] reductase (NADH) (n-C14:0), EC 1.3.1.9
   proton + trans-Tetradec-2-enoyl-[acyl-carrier protein] + Nicotinamide adenine dinucleotide - reduced => Myristoyl-ACP (n-C14:0ACP) + Nicotinamide adenine dinucleotide  (cytoplasm)
   Genes: BT_4188

24. 3-oxoacyl-[acyl-carrier-protein] synthase (n-C16:0), EC 2.3.1.41
   proton + Malonyl-[acyl-carrier protein] + Myristoyl-ACP (n-C14:0ACP) => acyl carrier protein + 3-Oxohexadecanoyl-[acyl-carrier protein] + CO2  (cytoplasm)
   Genes: (BT_0122 and BT_3358) or (BT_3358 and BT_3834)

25. 3-oxoacyl-[acyl-carrier-protein] reductase (n-C16:0), EC 1.1.1.100
   proton + Nicotinamide adenine dinucleotide phosphate - reduced + 3-Oxohexadecanoyl-[acyl-carrier protein] <=> Nicotinamide adenine dinucleotide phosphate + R-3-hydroxypalmitoyl-[acyl-carrier protein]  (cytoplasm)
   Genes: BT_0972 or BT_2380

26. 3-hydroxyacyl-[acyl-carrier-protein] dehydratase (n-C16:0), EC 4.2.1.61
   R-3-hydroxypalmitoyl-[acyl-carrier protein] => H2O + trans-Hexadec-2-enoyl-[acyl-carrier protein]  (cytoplasm)
   Genes: BT_4206

27. enoyl-[acyl-carrier-protein] reductase (NADH) (n-C16:0), EC 1.3.1.9
   proton + trans-Hexadec-2-enoyl-[acyl-carrier protein] + Nicotinamide adenine dinucleotide - reduced => Palmitoyl-ACP (n-C16:0ACP) + Nicotinamide adenine dinucleotide  (cytoplasm)
   Genes: BT_4188

28. 3-oxoacyl-[acyl-carrier-protein] synthase (n-C18:0), EC 2.3.1.41
   proton + Malonyl-[acyl-carrier protein] + Palmitoyl-ACP (n-C16:0ACP) => acyl carrier protein + 3-Oxooctadecanoyl-[acyl-carrier protein] + CO2  (cytoplasm)
   Genes: (BT_0122 and BT_3358) or (BT_3358 and BT_3834)

29. 3-oxoacyl-[acyl-carrier-protein] reductase (n-C18:0), EC 1.1.1.100
   proton + Nicotinamide adenine dinucleotide phosphate - reduced + 3-Oxooctadecanoyl-[acyl-carrier protein] <=> Nicotinamide adenine dinucleotide phosphate + (R)-3-Hydroxyoctadecanoyl-[acyl-carrier protein]  (cytoplasm)
   Genes: BT_0972 or BT_2380

30. 3-hydroxyacyl-[acyl-carrier-protein] dehydratase (n-C18:0), EC 4.2.1.61
   (R)-3-Hydroxyoctadecanoyl-[acyl-carrier protein] => H2O + trans-octadec-2-enoyl-[acyl-carrier protein]  (cytoplasm)
   Genes: BT_4206

31. enoyl-[acyl-carrier-protein] reductase (NADH) (n-C18:0), EC 1.3.1.9
   proton + trans-octadec-2-enoyl-[acyl-carrier protein] + Nicotinamide adenine dinucleotide - reduced => Nicotinamide adenine dinucleotide + Octadecanoyl-ACP (n-C18:0ACP)  (cytoplasm)
   Genes: BT_4188

32. trans-2-decenoyl-ACP isomerase
   trans-Dec-2-enoyl-[acyl-carrier protein] <=> cis-dec-3-enoyl-[acyl-carrier protein] (n-C10:1)  (cytoplasm)

33. 3-oxoacyl-[acyl-carrier-protein] synthase (n-C12:1), EC 2.3.1.41
   proton + Malonyl-[acyl-carrier protein] + cis-dec-3-enoyl-[acyl-carrier protein] (n-C10:1) => acyl carrier protein + 3-oxo-cis-dodec-5-enoyl-[acyl-carrier protein] + CO2  (cytoplasm)
   Genes: (BT_0122 and BT_3358) or (BT_3358 and BT_3834)

34. 3-oxoacyl-[acyl-carrier-protein] reductase (n-C12:1), EC 1.1.1.100
   proton + Nicotinamide adenine dinucleotide phosphate - reduced + 3-oxo-cis-dodec-5-enoyl-[acyl-carrier protein] => Nicotinamide adenine dinucleotide phosphate + (R)-3-hydroxy-cis-dodec-5-enoyl-[acyl-carrier protein]  (cytoplasm)
   Genes: BT_0972 or BT_2380

35. 3-hydroxyacyl-[acyl-carrier-protein] dehydratase (n-C12:1), EC 4.2.1.61
   (R)-3-hydroxy-cis-dodec-5-enoyl-[acyl-carrier protein] => H2O + trans-3-cis-5-dodecenoyl-[acyl-carrier protein]  (cytoplasm)
   Genes: BT_4206

36. enoyl-[acyl-carrier-protein] reductase (NADH) (n-C12:1), EC 1.3.1.9
   proton + trans-3-cis-5-dodecenoyl-[acyl-carrier protein] + Nicotinamide adenine dinucleotide - reduced => cis-dodec-5-enoyl-[acyl-carrier protein] (n-C12:1) + Nicotinamide adenine dinucleotide  (cytoplasm)
   Genes: BT_4188

37. 3-oxoacyl-[acyl-carrier-protein] synthase (n-C14:1), EC 2.3.1.41
   proton + Malonyl-[acyl-carrier protein] + cis-dodec-5-enoyl-[acyl-carrier protein] (n-C12:1) => acyl carrier protein + 3-oxo-cis-myristol-7-eoyl-[acyl-carrier protein] + CO2  (cytoplasm)
   Genes: (BT_0122 and BT_3358) or (BT_3358 and BT_3834)

38. 3-oxoacyl-[acyl-carrier-protein] reductase (n-C14:1), EC 1.1.1.100
   proton + Nicotinamide adenine dinucleotide phosphate - reduced + 3-oxo-cis-myristol-7-eoyl-[acyl-carrier protein] => Nicotinamide adenine dinucleotide phosphate + (R)-3-hydroxy-cis-myristol-7-eoyl-[acyl-carrier protein]  (cytoplasm)
   Genes: BT_0972 or BT_2380

39. 3-hydroxyacyl-[acyl-carrier-protein] dehydratase (n-C14:1), EC 4.2.1.61
   (R)-3-hydroxy-cis-myristol-7-eoyl-[acyl-carrier protein] => H2O + trans-3-cis-7-myristoleoyl-[acyl-carrier protein]  (cytoplasm)
   Genes: BT_4206

40. enoyl-[acyl-carrier-protein] reductase (NADH) (n-C14:1), EC 1.3.1.9
   proton + trans-3-cis-7-myristoleoyl-[acyl-carrier protein] + Nicotinamide adenine dinucleotide - reduced => cis-tetradec-7-enoyl-[acyl-carrier protein] (n-C14:1) + Nicotinamide adenine dinucleotide  (cytoplasm)
   Genes: BT_4188

41. 3-oxoacyl-[acyl-carrier-protein] synthase (n-C16:1), EC 2.3.1.41
   proton + Malonyl-[acyl-carrier protein] + cis-tetradec-7-enoyl-[acyl-carrier protein] (n-C14:1) => acyl carrier protein + 3-oxo-cis-palm-9-eoyl-[acyl-carrier protein] + CO2  (cytoplasm)
   Genes: (BT_0122 and BT_3358) or (BT_3358 and BT_3834)

42. 3-oxoacyl-[acyl-carrier-protein] reductase (n-C16:1), EC 1.1.1.100
   proton + Nicotinamide adenine dinucleotide phosphate - reduced + 3-oxo-cis-palm-9-eoyl-[acyl-carrier protein] => Nicotinamide adenine dinucleotide phosphate + (R)-3-hydroxy-cis-palm-9-eoyl-[acyl-carrier protein]  (cytoplasm)
   Genes: BT_0972 or BT_2380

43. 3-hydroxyacyl-[acyl-carrier-protein] dehydratase (n-C16:1), EC 4.2.1.61
   (R)-3-hydroxy-cis-palm-9-eoyl-[acyl-carrier protein] => H2O + trans-3-cis-9-palmitoleoyl-[acyl-carrier protein]  (cytoplasm)
   Genes: BT_4206

44. enoyl-[acyl-carrier-protein] reductase (NADH) (n-C16:1), EC 1.3.1.9
   proton + trans-3-cis-9-palmitoleoyl-[acyl-carrier protein] + Nicotinamide adenine dinucleotide - reduced => cis-hexadec-9-enoyl-[acyl-carrier protein] (n-C16:1) + Nicotinamide adenine dinucleotide  (cytoplasm)
   Genes: BT_4188

45. 3-oxoacyl-[acyl-carrier-protein] synthase (n-C18:1), EC 2.3.1.41
   proton + Malonyl-[acyl-carrier protein] + cis-hexadec-9-enoyl-[acyl-carrier protein] (n-C16:1) => acyl carrier protein + 3-oxo-cis-vacc-11-enoyl-[acyl-carrier protein] + CO2  (cytoplasm)
   Genes: (BT_0122 and BT_3358) or (BT_3358 and BT_3834)

46. 3-oxoacyl-[acyl-carrier-protein] reductase (n-C18:1), EC 1.1.1.100
   proton + Nicotinamide adenine dinucleotide phosphate - reduced + 3-oxo-cis-vacc-11-enoyl-[acyl-carrier protein] => Nicotinamide adenine dinucleotide phosphate + (R)-3-hydroxy-cis-vacc-11-enoyl-[acyl-carrier protein]  (cytoplasm)
   Genes: BT_0972 or BT_2380

47. 3-hydroxyacyl-[acyl-carrier-protein] dehydratase (n-C18:1), EC 4.2.1.61
   (R)-3-hydroxy-cis-vacc-11-enoyl-[acyl-carrier protein] => H2O + trans-3-cis-11-vacceoyl-[acyl-carrier protein]  (cytoplasm)
   Genes: BT_4206

48. enoyl-[acyl-carrier-protein] reductase (NADH) (n-C18:1), EC 1.3.1.9
   proton + trans-3-cis-11-vacceoyl-[acyl-carrier protein] + Nicotinamide adenine dinucleotide - reduced => Nicotinamide adenine dinucleotide + cis-octadec-11-enoyl-[acyl-carrier protein] (n-C18:1)  (cytoplasm)
   Genes: BT_4188

49. 2-methylpropionyl-ACPmalonyl-[acyl-carrier-protein] C-acyltransferase (decarboxylating), EC 2.3.1.41
   proton + Malonyl-[acyl-carrier protein] + 2-methylpropionyl-ACP,isobutyryl-ACP => acyl carrier protein + 4-methyl-3-oxo-pentanoyl-ACP + CO2  (cytoplasm)
   Genes: (BT_0122 and BT_3358) or (BT_3358 and BT_3834)

50. 4-methyl-3-oxo-pentanoyl-ACPNADP+ oxidoreductase, EC 1.1.1.100
   proton + Nicotinamide adenine dinucleotide phosphate - reduced + 4-methyl-3-oxo-pentanoyl-ACP <=> Nicotinamide adenine dinucleotide phosphate + 4-methyl-3-hydroxy-pentanoyl-ACP  (cytoplasm)
   Genes: BT_0972 or BT_2380

51. 4-methyl-3-hydroxy-pentanoyl-ACP hydro-lyase, EC 4.2.1.61
   4-methyl-3-hydroxy-pentanoyl-ACP => H2O + 4-methyl-trans-pent-2-enoyl-ACP  (cytoplasm)
   Genes: BT_4206

52. 4-methyl-trans-pent-2-enoyl-ACPNAD+ oxidoreductase (A-specific), EC 1.3.1.9
   proton + 4-methyl-trans-pent-2-enoyl-ACP + Nicotinamide adenine dinucleotide - reduced => 4-methyl-pentanoyl-ACP + Nicotinamide adenine dinucleotide  (cytoplasm)
   Genes: BT_4188

53. 4-methyl-pentanoyl-ACPmalonyl-[acyl-carrier-protein] C-acyltransferase (decarboxylating), EC 2.3.1.41
   proton + Malonyl-[acyl-carrier protein] + 4-methyl-pentanoyl-ACP => acyl carrier protein + 6-methyl-3-oxo-heptanoyl-ACP + CO2  (cytoplasm)
   Genes: (BT_0122 and BT_3358) or (BT_3358 and BT_3834)

54. 6-methyl-3-oxo-heptanoyl-ACPNADP+ oxidoreductase, EC 1.1.1.100
   proton + Nicotinamide adenine dinucleotide phosphate - reduced + 6-methyl-3-oxo-heptanoyl-ACP <=> Nicotinamide adenine dinucleotide phosphate + 6-methyl-3-hydroxy-heptanoyl-ACP  (cytoplasm)
   Genes: BT_0972 or BT_2380

55. 6-methyl-3-hydroxy-heptanoyl-ACP hydro-lyase, EC 4.2.1.61
   6-methyl-3-hydroxy-heptanoyl-ACP => H2O + 6-methyl-trans-hept-2-enoyl-ACP  (cytoplasm)
   Genes: BT_4206

56. 6-methyl-trans-hept-2-enoyl-ACPNAD+ oxidoreductase (A-specific), EC 1.3.1.9
   proton + 6-methyl-trans-hept-2-enoyl-ACP + Nicotinamide adenine dinucleotide - reduced => 6-methyl-heptanoyl-ACP + Nicotinamide adenine dinucleotide  (cytoplasm)
   Genes: BT_4188

57. 6-methyl-heptanoyl-ACPmalonyl-[acyl-carrier-protein] C-acyltransferase (decarboxylating), EC 2.3.1.41
   proton + Malonyl-[acyl-carrier protein] + 6-methyl-heptanoyl-ACP => acyl carrier protein + 8-methyl-3-oxo-nonanoyl-ACP + CO2  (cytoplasm)
   Genes: (BT_0122 and BT_3358) or (BT_3358 and BT_3834)

58. 8-methyl-3-oxo-nonanoyl-ACPNADP+ oxidoreductase, EC 1.1.1.100
   proton + Nicotinamide adenine dinucleotide phosphate - reduced + 8-methyl-3-oxo-nonanoyl-ACP <=> Nicotinamide adenine dinucleotide phosphate + 8-methyl-3-hydroxy-nonanoyl-ACP  (cytoplasm)
   Genes: BT_0972 or BT_2380

59. 8-methyl-3-hydroxy-nonanoyl-ACP hydro-lyase, EC 4.2.1.61
   8-methyl-3-hydroxy-nonanoyl-ACP => H2O + 8-methyl-trans-non-2-enoyl-ACP  (cytoplasm)
   Genes: BT_4206

60. 8-methyl-trans-non-2-enoyl-ACPNAD+ oxidoreductase (A-specific), EC 1.3.1.9
   proton + 8-methyl-trans-non-2-enoyl-ACP + Nicotinamide adenine dinucleotide - reduced => 8-methyl-nonanoyl-ACP + Nicotinamide adenine dinucleotide  (cytoplasm)
   Genes: BT_4188

61. 8-methyl-nonanoyl-ACPmalonyl-[acyl-carrier-protein] C-acyltransferase (decarboxylating), EC 2.3.1.41
   proton + Malonyl-[acyl-carrier protein] + 8-methyl-nonanoyl-ACP => acyl carrier protein + 10-methyl-3-oxo-undecanoyl-ACP + CO2  (cytoplasm)
   Genes: (BT_0122 and BT_3358) or (BT_3358 and BT_3834)

62. 10-methyl-3-oxo-undecanoyl-ACPNADP+ oxidoreductase, EC 1.1.1.100
   proton + Nicotinamide adenine dinucleotide phosphate - reduced + 10-methyl-3-oxo-undecanoyl-ACP <=> Nicotinamide adenine dinucleotide phosphate + 10-methyl-3-hydroxy-undecanoyl-ACP  (cytoplasm)
   Genes: BT_0972 or BT_2380

63. 10-methyl-3-hydroxy-undecanoyl-ACP hydro-lyase, EC 4.2.1.61
   10-methyl-3-hydroxy-undecanoyl-ACP => H2O + 10-methyl-trans-undec-2-enoyl-ACP  (cytoplasm)
   Genes: BT_4206

64. 10-methyl-trans-undec-2-enoyl-ACPNAD+ oxidoreductase (A-specific), EC 1.3.1.9
   proton + 10-methyl-trans-undec-2-enoyl-ACP + Nicotinamide adenine dinucleotide - reduced => 10-methyl-undecanoyl-ACP + Nicotinamide adenine dinucleotide  (cytoplasm)
   Genes: BT_4188

65. 10-methyl-undecanoyl-ACPmalonyl-[acyl-carrier-protein] C-acyltransferase (decarboxylating), EC 2.3.1.41
   proton + Malonyl-[acyl-carrier protein] + 10-methyl-undecanoyl-ACP => acyl carrier protein + 12-methyl-3-oxo-tridecanoyl-ACP + CO2  (cytoplasm)
   Genes: (BT_0122 and BT_3358) or (BT_3358 and BT_3834)

66. 12-methyl-3-oxo-tridecanoyl-ACPNADP+ oxidoreductase, EC 1.1.1.100
   proton + Nicotinamide adenine dinucleotide phosphate - reduced + 12-methyl-3-oxo-tridecanoyl-ACP <=> Nicotinamide adenine dinucleotide phosphate + 12-methyl-3-hydroxy-tridecanoyl-ACP  (cytoplasm)
   Genes: BT_0972 or BT_2380

67. 12-methyl-3-hydroxy-tridecanoyl-ACP hydro-lyase, EC 4.2.1.61
   12-methyl-3-hydroxy-tridecanoyl-ACP => H2O + 12-methyl-trans-tridec-2-enoyl-ACP  (cytoplasm)
   Genes: BT_4206

68. 12-methyl-trans-tridec-2-enoyl-ACPNAD+ oxidoreductase (A-specific), EC 1.3.1.9
   proton + 12-methyl-trans-tridec-2-enoyl-ACP + Nicotinamide adenine dinucleotide - reduced => 12-methyl-tridecanoyl-ACP + Nicotinamide adenine dinucleotide  (cytoplasm)
   Genes: BT_4188

69. 12-methyl-tridecanoyl-ACPmalonyl-[acyl-carrier-protein] C-acyltransferase (decarboxylating), EC 2.3.1.41
   proton + Malonyl-[acyl-carrier protein] + 12-methyl-tridecanoyl-ACP => acyl carrier protein + 14-methyl-3-oxo-pentadecanoyl-ACP + CO2  (cytoplasm)
   Genes: (BT_0122 and BT_3358) or (BT_3358 and BT_3834)

70. 14-methyl-3-oxo-pentadecanoyl-ACPNADP+ oxidoreductase, EC 1.1.1.100
   proton + Nicotinamide adenine dinucleotide phosphate - reduced + 14-methyl-3-oxo-pentadecanoyl-ACP <=> Nicotinamide adenine dinucleotide phosphate + 14-methyl-3-hydroxy-pentadecanoyl-ACP  (cytoplasm)
   Genes: BT_0972 or BT_2380

71. 14-methyl-3-hydroxy-pentadecanoyl-ACP hydro-lyase, EC 4.2.1.61
   14-methyl-3-hydroxy-pentadecanoyl-ACP => H2O + 14-methyl-trans-pentadec-2-enoyl-ACP  (cytoplasm)
   Genes: BT_4206

72. 14-methyl-trans-pentadec-2-enoyl-ACPNAD+ oxidoreductase (A-specific), EC 1.3.1.9
   proton + 14-methyl-trans-pentadec-2-enoyl-ACP + Nicotinamide adenine dinucleotide - reduced => Nicotinamide adenine dinucleotide + 14-methyl-pentadecanoyl-ACP  (cytoplasm)
   Genes: BT_4188

73. 3-methylbutanoyl-ACPmalonyl-[acyl-carrier-protein] C-acyltransferase (decarboxylating), EC 2.3.1.41
   proton + Malonyl-[acyl-carrier protein] + 3-methylbutanoyl-ACP,isovaleryl-ACP => acyl carrier protein + 5-methyl-3-oxo-hexanoyl-ACP + CO2  (cytoplasm)
   Genes: (BT_0122 and BT_3358) or (BT_3358 and BT_3834)

74. 5-methyl-3-oxo-hexanoyl-ACPNADP+ oxidoreductase, EC 1.1.1.100
   proton + Nicotinamide adenine dinucleotide phosphate - reduced + 5-methyl-3-oxo-hexanoyl-ACP <=> Nicotinamide adenine dinucleotide phosphate + 5-methyl-3-hydroxy-hexanoyl-ACP  (cytoplasm)
   Genes: BT_0972 or BT_2380

75. 5-methyl-3-hydroxy-hexanoyl-ACP hydro-lyase, EC 4.2.1.61
   5-methyl-3-hydroxy-hexanoyl-ACP => H2O + 5-methyl-trans-hex-2-enoyl-ACP  (cytoplasm)
   Genes: BT_4206

76. 5-methyl-trans-hex-2-enoyl-ACPNAD+ oxidoreductase (A-specific), EC 1.3.1.9
   proton + 5-methyl-trans-hex-2-enoyl-ACP + Nicotinamide adenine dinucleotide - reduced => 5-methyl-hexanoyl-ACP + Nicotinamide adenine dinucleotide  (cytoplasm)
   Genes: BT_4188

77. 5-methyl-hexanoyl-ACPmalonyl-[acyl-carrier-protein] C-acyltransferase (decarboxylating), EC 2.3.1.41
   proton + Malonyl-[acyl-carrier protein] + 5-methyl-hexanoyl-ACP => acyl carrier protein + 7-methyl-3-oxo-octanoyl-ACP + CO2  (cytoplasm)
   Genes: (BT_0122 and BT_3358) or (BT_3358 and BT_3834)

78. 7-methyl-3-oxo-octanoyl-ACPNADP+ oxidoreductase, EC 1.1.1.100
   proton + Nicotinamide adenine dinucleotide phosphate - reduced + 7-methyl-3-oxo-octanoyl-ACP <=> Nicotinamide adenine dinucleotide phosphate + 7-methyl-3-hydroxy-octanoyl-ACP  (cytoplasm)
   Genes: BT_0972 or BT_2380

79. 7-methyl-3-hydroxy-octanoyl-ACP hydro-lyase, EC 4.2.1.61
   7-methyl-3-hydroxy-octanoyl-ACP => H2O + 7-methyl-trans-oct-2-enoyl-ACP  (cytoplasm)
   Genes: BT_4206

80. 7-methyl-trans-oct-2-enoyl-ACPNAD+ oxidoreductase (A-specific), EC 1.3.1.9
   proton + 7-methyl-trans-oct-2-enoyl-ACP + Nicotinamide adenine dinucleotide - reduced => 7-methyl-octanoyl-ACP + Nicotinamide adenine dinucleotide  (cytoplasm)
   Genes: BT_4188

81. 7-methyl-octanoyl-ACPmalonyl-[acyl-carrier-protein] C-acyltransferase (decarboxylating), EC 2.3.1.41
   proton + Malonyl-[acyl-carrier protein] + 7-methyl-octanoyl-ACP => acyl carrier protein + 9-methyl-3-oxo-decanoyl-ACP + CO2  (cytoplasm)
   Genes: (BT_0122 and BT_3358) or (BT_3358 and BT_3834)

82. 9-methyl-3-oxo-decanoyl-ACPNADP+ oxidoreductase, EC 1.1.1.100
   proton + Nicotinamide adenine dinucleotide phosphate - reduced + 9-methyl-3-oxo-decanoyl-ACP <=> Nicotinamide adenine dinucleotide phosphate + 9-methyl-3-hydroxy-decanoyl-ACP  (cytoplasm)
   Genes: BT_0972 or BT_2380

83. 9-methyl-3-hydroxy-decanoyl-ACP hydro-lyase, EC 4.2.1.61
   9-methyl-3-hydroxy-decanoyl-ACP => H2O + 9-methyl-trans-dec-2-enoyl-ACP  (cytoplasm)
   Genes: BT_4206

84. 9-methyl-trans-dec-2-enoyl-ACPNAD+ oxidoreductase (A-specific), EC 1.3.1.9
   proton + 9-methyl-trans-dec-2-enoyl-ACP + Nicotinamide adenine dinucleotide - reduced => 9-methyl-decanoyl-ACP + Nicotinamide adenine dinucleotide  (cytoplasm)
   Genes: BT_4188

85. 9-methyl-decanoyl-ACPmalonyl-[acyl-carrier-protein] C-acyltransferase (decarboxylating), EC 2.3.1.41
   proton + Malonyl-[acyl-carrier protein] + 9-methyl-decanoyl-ACP => acyl carrier protein + 11-methyl-3-oxo-dodecanoyl-ACP + CO2  (cytoplasm)
   Genes: (BT_0122 and BT_3358) or (BT_3358 and BT_3834)

86. 11-methyl-3-oxo-dodecanoyl-ACPNADP+ oxidoreductase, EC 1.1.1.100
   proton + Nicotinamide adenine dinucleotide phosphate - reduced + 11-methyl-3-oxo-dodecanoyl-ACP <=> Nicotinamide adenine dinucleotide phosphate + 11-methyl-3-hydroxy-dodecanoyl-ACP  (cytoplasm)
   Genes: BT_0972 or BT_2380

87. 11-methyl-3-hydroxy-dodecanoyl-ACP hydro-lyase, EC 4.2.1.61
   11-methyl-3-hydroxy-dodecanoyl-ACP => H2O + 11-methyl-trans-dodec-2-enoyl-ACP  (cytoplasm)
   Genes: BT_4206

88. 11-methyl-trans-dodec-2-enoyl-ACPNAD+ oxidoreductase (A-specific), EC 1.3.1.9
   proton + 11-methyl-trans-dodec-2-enoyl-ACP + Nicotinamide adenine dinucleotide - reduced => 11-methyl-dodecanoyl-ACP + Nicotinamide adenine dinucleotide  (cytoplasm)
   Genes: BT_4188

89. 11-methyl-dodecanoyl-ACPmalonyl-[acyl-carrier-protein] C-acyltransferase (decarboxylating), EC 2.3.1.41
   proton + Malonyl-[acyl-carrier protein] + 11-methyl-dodecanoyl-ACP => acyl carrier protein + 13-methyl-3-oxo-tetra-decanoyl-ACP + CO2  (cytoplasm)
   Genes: (BT_0122 and BT_3358) or (BT_3358 and BT_3834)

90. 13-methyl-3-oxo-tetra-decanoyl-ACPNADP+ oxidoreductase, EC 1.1.1.100
   proton + Nicotinamide adenine dinucleotide phosphate - reduced + 13-methyl-3-oxo-tetra-decanoyl-ACP <=> Nicotinamide adenine dinucleotide phosphate + 13-methyl-3-hydroxy-tetra-decanoyl-ACP  (cytoplasm)
   Genes: BT_0972 or BT_2380

91. 13-methyl-3-hydroxy-tetra-decanoyl-ACP hydro-lyase, EC 4.2.1.61
   13-methyl-3-hydroxy-tetra-decanoyl-ACP => H2O + 13-methyl-trans-tetra-dec-2-enoyl-ACP  (cytoplasm)
   Genes: BT_4206

92. 13-methyl-trans-tetra-dec-2-enoyl-ACPNAD+ oxidoreductase (A-specific), EC 1.3.1.9
   proton + 13-methyl-trans-tetra-dec-2-enoyl-ACP + Nicotinamide adenine dinucleotide - reduced => 13-methyl-tetra-decanoyl-ACP + Nicotinamide adenine dinucleotide  (cytoplasm)
   Genes: BT_4188

93. 13-methyl-tetra-decanoyl-ACPmalonyl-[acyl-carrier-protein] C-acyltransferase (decarboxylating), EC 2.3.1.41
   proton + Malonyl-[acyl-carrier protein] + 13-methyl-tetra-decanoyl-ACP => acyl carrier protein + 15-methyl-3-oxo-hexa-decanoyl-ACP + CO2  (cytoplasm)
   Genes: (BT_0122 and BT_3358) or (BT_3358 and BT_3834)

94. 15-methyl-3-oxo-hexa-decanoyl-ACPNADP+ oxidoreductase, EC 1.1.1.100
   proton + Nicotinamide adenine dinucleotide phosphate - reduced + 15-methyl-3-oxo-hexa-decanoyl-ACP <=> Nicotinamide adenine dinucleotide phosphate + 15-methyl-3-hydroxy-hexa-decanoyl-ACP  (cytoplasm)
   Genes: BT_0972 or BT_2380

95. 15-methyl-3-hydroxy-hexa-decanoyl-ACP hydro-lyase, EC 4.2.1.61
   15-methyl-3-hydroxy-hexa-decanoyl-ACP => H2O + 15-methyl-trans-hexa-dec-2-enoyl-ACP  (cytoplasm)
   Genes: BT_4206

96. 15-methyl-trans-hexa-dec-2-enoyl-ACPNAD+ oxidoreductase (A-specific), EC 1.3.1.9
   proton + 15-methyl-trans-hexa-dec-2-enoyl-ACP + Nicotinamide adenine dinucleotide - reduced => Nicotinamide adenine dinucleotide + 15-methyl-hexa-decanoyl-ACP  (cytoplasm)
   Genes: BT_4188

97. 4-methyl-3-oxo-hexanoyl-ACPmalonyl-[acyl-carrier-protein] C-acyltransferase (decarboxylating), EC 2.3.1.41
   proton + 2-methylbutanoyl-ACP,2-methylbutyryl-ACP + Malonyl-[acyl-carrier protein] => acyl carrier protein + 4-methyl-3-oxo-hexanoyl-ACP + CO2  (cytoplasm)
   Genes: (BT_0122 and BT_3358) or (BT_3358 and BT_3834)

98. 4-methyl-3-oxo-hexanoyl-ACPNADP+ oxidoreductase, EC 1.1.1.100
   proton + Nicotinamide adenine dinucleotide phosphate - reduced + 4-methyl-3-oxo-hexanoyl-ACP <=> Nicotinamide adenine dinucleotide phosphate + 4-methyl-3-hydroxy-hexanoyl-ACP  (cytoplasm)
   Genes: BT_0972 or BT_2380

99. 4-methyl-3-hydroxy-hexanoyl-ACP hydro-lyase, EC 4.2.1.61
   4-methyl-3-hydroxy-hexanoyl-ACP => H2O + 4-methyl-trans-hex-2-enoyl-ACP  (cytoplasm)
   Genes: BT_4206

100. 4-methyl-trans-hex-2-enoyl-ACPNAD+ oxidoreductase (A-specific), EC 1.3.1.9
   proton + 4-methyl-trans-hex-2-enoyl-ACP + Nicotinamide adenine dinucleotide - reduced => 4-methyl-hexanoyl-ACP + Nicotinamide adenine dinucleotide  (cytoplasm)
   Genes: BT_4188

101. 4-methyl-hexanoyl-ACPmalonyl-[acyl-carrier-protein] C-acyltransferase (decarboxylating), EC 2.3.1.41
   proton + Malonyl-[acyl-carrier protein] + 4-methyl-hexanoyl-ACP => acyl carrier protein + 6-methyl-3-oxo-octanoyl-ACP + CO2  (cytoplasm)
   Genes: (BT_0122 and BT_3358) or (BT_3358 and BT_3834)

102. 6-methyl-3-oxo-octanoyl-ACPNADP+ oxidoreductase, EC 1.1.1.100
   proton + Nicotinamide adenine dinucleotide phosphate - reduced + 6-methyl-3-oxo-octanoyl-ACP <=> Nicotinamide adenine dinucleotide phosphate + 6-methyl-3-hydroxy-octanoyl-ACP  (cytoplasm)
   Genes: BT_0972 or BT_2380

103. 6-methyl-3-hydroxy-octanoyl-ACP hydro-lyase, EC 4.2.1.61
   6-methyl-3-hydroxy-octanoyl-ACP => H2O + 6-methyl-trans-oct-2-enoyl-ACP  (cytoplasm)
   Genes: BT_4206

104. 6-methyl-trans-oct-2-enoyl-ACPNAD+ oxidoreductase (A-specific), EC 1.3.1.9
   proton + 6-methyl-trans-oct-2-enoyl-ACP + Nicotinamide adenine dinucleotide - reduced => 6-methyl-octanoyl-ACP + Nicotinamide adenine dinucleotide  (cytoplasm)
   Genes: BT_4188

105. 6-methyl-octanoyl-ACPmalonyl-[acyl-carrier-protein] C-acyltransferase (decarboxylating), EC 2.3.1.41
   proton + Malonyl-[acyl-carrier protein] + 6-methyl-octanoyl-ACP => acyl carrier protein + 8-methyl-3-oxo-decanoyl-ACP + CO2  (cytoplasm)
   Genes: (BT_0122 and BT_3358) or (BT_3358 and BT_3834)

106. 8-methyl-3-oxo-decanoyl-ACPNADP+ oxidoreductase, EC 1.1.1.100
   proton + Nicotinamide adenine dinucleotide phosphate - reduced + 8-methyl-3-oxo-decanoyl-ACP <=> Nicotinamide adenine dinucleotide phosphate + 8-methyl-3-hydroxy-decanoyl-ACP  (cytoplasm)
   Genes: BT_0972 or BT_2380

107. 8-methyl-3-hydroxy-decanoyl-ACP hydro-lyase, EC 4.2.1.61
   8-methyl-3-hydroxy-decanoyl-ACP => H2O + 8-methyl-trans-dec-2-enoyl-ACP  (cytoplasm)
   Genes: BT_4206

108. 8-methyl-trans-dec-2-enoyl-ACPNAD+ oxidoreductase (A-specific), EC 1.3.1.9
   proton + 8-methyl-trans-dec-2-enoyl-ACP + Nicotinamide adenine dinucleotide - reduced => 8-methyl-decanoyl-ACP + Nicotinamide adenine dinucleotide  (cytoplasm)
   Genes: BT_4188

109. 8-methyl-decanoyl-ACPmalonyl-[acyl-carrier-protein] C-acyltransferase (decarboxylating), EC 2.3.1.41
   proton + Malonyl-[acyl-carrier protein] + 8-methyl-decanoyl-ACP => acyl carrier protein + 10-methyl-3-oxo-dodecanoyl-ACP + CO2  (cytoplasm)
   Genes: (BT_0122 and BT_3358) or (BT_3358 and BT_3834)

110. 10-methyl-3-oxo-dodecanoyl-ACPNADP+ oxidoreductase, EC 1.1.1.100
   proton + Nicotinamide adenine dinucleotide phosphate - reduced + 10-methyl-3-oxo-dodecanoyl-ACP <=> Nicotinamide adenine dinucleotide phosphate + 10-methyl-3-hydroxy-dodecanoyl-ACP  (cytoplasm)
   Genes: BT_0972 or BT_2380

111. 10-methyl-3-hydroxy-dodecanoyl-ACP hydro-lyase, EC 4.2.1.61
   10-methyl-3-hydroxy-dodecanoyl-ACP => H2O + 10-methyl-trans-dodec-2-enoyl-ACP  (cytoplasm)
   Genes: BT_4206

112. 10-methyl-trans-dodec-2-enoyl-ACPNAD+ oxidoreductase (A-specific), EC 1.3.1.9
   proton + 10-methyl-trans-dodec-2-enoyl-ACP + Nicotinamide adenine dinucleotide - reduced => 10-methyl-dodecanoyl-ACP + Nicotinamide adenine dinucleotide  (cytoplasm)
   Genes: BT_4188

113. 10-methyl-dodecanoyl-ACPmalonyl-[acyl-carrier-protein] C-acyltransferase (decarboxylating), EC 2.3.1.41
   proton + Malonyl-[acyl-carrier protein] + 10-methyl-dodecanoyl-ACP => acyl carrier protein + 12-methyl-3-oxo-tetra-decanoyl-ACP + CO2  (cytoplasm)
   Genes: (BT_0122 and BT_3358) or (BT_3358 and BT_3834)

114. 12-methyl-3-oxo-tetra-decanoyl-ACPNADP+ oxidoreductase, EC 1.1.1.100
   proton + Nicotinamide adenine dinucleotide phosphate - reduced + 12-methyl-3-oxo-tetra-decanoyl-ACP <=> Nicotinamide adenine dinucleotide phosphate + 12-methyl-3-hydroxy-tetra-decanoyl-ACP  (cytoplasm)
   Genes: BT_0972 or BT_2380

115. 12-methyl-3-hydroxy-tetra-decanoyl-ACP hydro-lyase, EC 4.2.1.61
   12-methyl-3-hydroxy-tetra-decanoyl-ACP => H2O + 12-methyl-trans-tetra-dec-2-enoyl-ACP  (cytoplasm)
   Genes: BT_4206

116. 12-methyl-trans-tetra-dec-2-enoyl-ACPNAD+ oxidoreductase (A-specific), EC 1.3.1.9
   proton + 12-methyl-trans-tetra-dec-2-enoyl-ACP + Nicotinamide adenine dinucleotide - reduced => 12-methyl-tetra-decanoyl-ACP + Nicotinamide adenine dinucleotide  (cytoplasm)
   Genes: BT_4188

117. 12-methyl-tetra-decanoyl-ACPmalonyl-[acyl-carrier-protein] C-acyltransferase (decarboxylating), EC 2.3.1.41
   proton + Malonyl-[acyl-carrier protein] + 12-methyl-tetra-decanoyl-ACP => acyl carrier protein + 14-methyl-3-oxo-hexa-decanoyl-ACP + CO2  (cytoplasm)
   Genes: (BT_0122 and BT_3358) or (BT_3358 and BT_3834)

118. 14-methyl-3-oxo-hexa-decanoyl-ACPNADP+ oxidoreductase, EC 1.1.1.100
   proton + Nicotinamide adenine dinucleotide phosphate - reduced + 14-methyl-3-oxo-hexa-decanoyl-ACP <=> Nicotinamide adenine dinucleotide phosphate + 14-methyl-3-hydroxy-hexa-decanoyl-ACP  (cytoplasm)
   Genes: BT_0972 or BT_2380

119. 14-methyl-3-hydroxy-hexa-decanoyl-ACP hydro-lyase, EC 4.2.1.61
   14-methyl-3-hydroxy-hexa-decanoyl-ACP => H2O + 14-methyl-trans-hexa-dec-2-enoyl-ACP  (cytoplasm)
   Genes: BT_4206

120. 14-methyl-trans-hexa-dec-2-enoyl-ACPNAD+ oxidoreductase (A-specific), EC 1.3.1.9
   proton + 14-methyl-trans-hexa-dec-2-enoyl-ACP + Nicotinamide adenine dinucleotide - reduced => Nicotinamide adenine dinucleotide + 14-methyl-hexa-decanoyl-ACP  (cytoplasm)
   Genes: BT_4188

121. D-alanine--D-alanine ligase, EC 6.3.2.4
   ATP(4-) + 2 D-Alanine => proton + hydrogenphosphate + ADP + D-Alanyl-D-alanine  (cytoplasm)
   Genes: BT_3713

122. UDP-N-acetylmuramoyl-L-alanyl-D-glutamyl-meso-2,6-diaminopimeloyl-D-alanyl-D-alanine synthetase, EC 6.3.2.15
   ATP(4-) + D-Alanyl-D-alanine + UDP-N-acetylmuramoyl-L-alanyl-D-gamma-glutamyl-meso-2,6-diaminopimelate => proton + hydrogenphosphate + ADP + UDP-N-acetylmuramoyl-L-alanyl-D-glutamyl-meso-2,6-diaminopimeloyl-D-alanyl-D-alanine  (cytoplasm)
   Genes: BT_3644 or BT_4101

123. phospho-N-acetylmuramoyl-pentapeptide-transferase (meso-2,6-diaminopimelate), EC 2.7.8.13
   Undecaprenyl phosphate + UDP-N-acetylmuramoyl-L-alanyl-D-glutamyl-meso-2,6-diaminopimeloyl-D-alanyl-D-alanine => UMP + Undecaprenyl-diphospho-N-acetylmuramoyl-L-alanyl-D-glutamyl-meso-2,6-diaminopimeloyl-D-alanyl-D-alanine  (cytoplasm)
   Genes: BT_3451

124. UDP-N-acetylglucosamine-N-acetylmuramyl-(pentapeptide)pyrophosphoryl-undecaprenol N-acetylglucosamine transferase, EC 2.4.1.227
   UDP-N-acetyl-D-glucosamine + Undecaprenyl-diphospho-N-acetylmuramoyl-L-alanyl-D-glutamyl-meso-2,6-diaminopimeloyl-D-alanyl-D-alanine => proton + UDP + Undecaprenyl-diphospho-N-acetylmuramoyl-(N-acetylglucosamine)-L-ala-D-glu-meso-2,6-diaminopimeloyl-D-ala-D-ala  (cytoplasm)
   Genes: BT_3448

125. Peptidoglycan subunit synthesis
   Undecaprenyl-diphospho-N-acetylmuramoyl-(N-acetylglucosamine)-L-ala-D-glu-meso-2,6-diaminopimeloyl-D-ala-D-ala => proton + Peptidoglycan subunit of Escherichia coli + Undecaprenyl diphosphate  (cytoplasm)
   Genes: BT_3453 or BT_0943 or BT_0162 or BT_2501

126. undecaprenyl-diphosphatase, EC 3.6.1.27
   H2O + Undecaprenyl diphosphate => proton + hydrogenphosphate + Undecaprenyl phosphate  (cytoplasm)
   Genes: BT_3212

127. UDP-N-acetylglucosamine:undecaprenylphosphate N-acetylglucosamine -1-phosphate transferase
   UDP-N-acetyl-D-glucosamine + Undecaprenyl phosphate => UMP + Undecaprenyl diphospho N-acetyl-glucosamine  (cytoplasm)
   Genes: BT_1339 or BT_2888

128. phospho-N-acetylmuramoyl-pentapeptide-transferase (gamma-glutamate), EC 2.7.8.13
   Undecaprenyl phosphate + UDP-N-acetylmuramoyl-L-alanyl-gamma-D-glutamyl-L-lysyl-D-alanyl-D-alanine => UMP + Undecaprenyl-diphospho-N-acetylmuramoyl-L-alanyl-gamma-D-glutamyl-L-lysyl-D-alanyl-D-alanine  (cytoplasm)
   Genes: BT_3451

129. UDP-N-acetylglucosamine-N-acetylmuramyl-(pentapeptide)pyrophosphoryl-undecaprenol N-acetylglucosamine transferase, EC 2.4.1.227
   UDP-N-acetyl-D-glucosamine + Undecaprenyl-diphospho-N-acetylmuramoyl-L-alanyl-gamma-D-glutamyl-L-lysyl-D-alanyl-D-alanine => proton + UDP + Undecaprenyl-diphospho-N-acetylmuramoyl-(N-acetylglucosamine)-L-alanyl-gamma-D-glutamyl-L-lysyl-D-alanyl-D-alanine  (cytoplasm)
   Genes: BT_3448

130. N-acetylmuramoyl-L-alanine amidase, EC 3.5.1.28
   H2O + N-Acetyl-D-muramoyl-L-alanine => L-Alanine + N-Acetyl-D-muramoate  (cytoplasm)
   Genes: BT_1991 or BT_2027 or BT_2141 or BT_3200 or BT_4736 or BT_0706 or BT_1168 or BT_1519 or BT_1641 or BT_1706 or BT_4031

131. UDP-N-acetylmuramoyl-L-alanine synthetase, EC 6.3.2.8
   L-Alanine + ATP(4-) + UDP-N-acetylmuramate => proton + hydrogenphosphate + ADP + UDP-N-acetylmuramoyl-L-alanine  (cytoplasm)
   Genes: BT_3447

132. UDP-N-acetylmuramoyl-L-alanyl-D-glutamate synthetase, EC 6.3.2.9
   ATP(4-) + D-Glutamate + UDP-N-acetylmuramoyl-L-alanine => proton + hydrogenphosphate + ADP + UDP-N-acetylmuramoyl-L-alanyl-D-glutamate  (cytoplasm)
   Genes: BT_3450

133. UDP-N-acetylmuramoyl-L-alanyl-D-glutamyl-meso-2,6-diaminopimelate synthetase, EC 6.3.2.13
   ATP(4-) + meso-2,6-Diaminoheptanedioate + UDP-N-acetylmuramoyl-L-alanyl-D-glutamate => proton + hydrogenphosphate + ADP + UDP-N-acetylmuramoyl-L-alanyl-D-gamma-glutamyl-meso-2,6-diaminopimelate  (cytoplasm)
   Genes: BT_3452

134. glucosamine-1-phosphate N-acetyltransferase, EC 2.3.1.157
   Acetyl-CoA + D-Glucosamine 1-phosphate => proton + Coenzyme A + N-Acetyl-D-glucosamine 1-phosphate  (cytoplasm)

135. UTP-glucose-1-phosphate uridylyltransferase (irreversible), EC 2.7.7.9
   proton + UTP + D-Glucose 1-phosphate => Diphosphate + UDPglucose  (cytoplasm)

136. glutamate racemase, EC 5.1.1.3
   D-Glutamate <=> L-Glutamate  (cytoplasm)
   Genes: BT_3722

137. phosphoglucosamine mutase, EC 5.4.2.10
   D-Glucosamine 1-phosphate <=> D-Glucosamine 6-phosphate  (cytoplasm)
   Genes: BT_3950

138. UDP-N-acetylenolpyruvoylglucosamine reductase, EC 1.1.1.158
   proton + Nicotinamide adenine dinucleotide phosphate - reduced + UDP-N-acetyl-3-O-(1-carboxyvinyl)-D-glucosamine => Nicotinamide adenine dinucleotide phosphate + UDP-N-acetylmuramate  (cytoplasm)
   Genes: BT_1368

Subsystem: Cell Envelope Biosynthesis